Biosynthesis of nucleotide sugars - Paraburkholderia xenovorans LB400
KEGG pathway bxb01250
Organism: Paraburkholderia xenovorans LB400 (Prokaryotes > Bacteria > Betaproteobacteria > Paraburkholderia)
The steps and any description are KEGG's general ones. This genome's genes are matched to them by orthology.
Class: Pathway map

[UDP-MurNAc biosynthesis, Fru-6P => UDP-MurNAc (module M00995, complete in this genome)]
Step 1: D-Fructose 6-phosphate => D-Glucosamine 6-phosphate. L-Glutamine + D-Fructose 6-phosphate <=> L-Glutamate + D-Glucosamine 6-phosphate (R00768, EC 2.6.1.16). Catalysed by glutamine---fructose-6-phosphate transaminase (isomerizing): DR64_1831, glmS (DR64_2381).
Step 2: D-Glucosamine 6-phosphate => alpha-D-Glucosamine 1-phosphate. alpha-D-Glucosamine 1-phosphate <=> D-Glucosamine 6-phosphate (R02060, EC 5.4.2.10). Catalysed by phosphoglucosamine mutase: glmM (DR64_3423).
Step 3: alpha-D-Glucosamine 1-phosphate => N-Acetyl-alpha-D-glucosamine 1-phosphate. Acetyl-CoA + alpha-D-Glucosamine 1-phosphate <=> CoA + N-Acetyl-alpha-D-glucosamine 1-phosphate (R05332, EC 2.3.1.157). Catalysed by bifunctional UDP-N-acetylglucosamine pyrophosphorylase / glucosamine-1-phosphate N-acetyltransferase: glmU (DR64_2380).
Step 4: N-Acetyl-alpha-D-glucosamine 1-phosphate => UDP-N-acetyl-alpha-D-glucosamine. UTP + N-Acetyl-alpha-D-glucosamine 1-phosphate <=> Diphosphate + UDP-N-acetyl-alpha-D-glucosamine (R00416, EC 2.7.7.23). Catalysed by bifunctional UDP-N-acetylglucosamine pyrophosphorylase / glucosamine-1-phosphate N-acetyltransferase: glmU.
Step 5: UDP-N-acetyl-alpha-D-glucosamine => UDP-N-acetyl-3-(1-carboxyvinyl)-D-glucosamine. Phosphoenolpyruvate + UDP-N-acetyl-alpha-D-glucosamine <=> UDP-N-acetyl-3-(1-carboxyvinyl)-D-glucosamine + Orthophosphate (R00660, EC 2.5.1.7). Catalysed by UDP-N-acetylglucosamine 1-carboxyvinyltransferase: murA (DR64_2566).
Step 6: UDP-N-acetyl-3-(1-carboxyvinyl)-D-glucosamine => UDP-N-acetylmuramate. UDP-N-acetylmuramate + NAD+ <=> UDP-N-acetyl-3-(1-carboxyvinyl)-D-glucosamine + NADH + H+ (R03191, EC 1.3.1.98). Catalysed by UDP-N-acetylmuramate dehydrogenase: murB (DR64_2923). Alternatively: UDP-N-acetylmuramate + NADP+ <=> UDP-N-acetyl-3-(1-carboxyvinyl)-D-glucosamine + NADPH + H+ (R03192, EC 1.3.1.98). Catalysed by UDP-N-acetylmuramate dehydrogenase: murB.

[ADP-LDmanHep biosynthesis, sedoheptulose-7P => ADP-LDmanHep (module M00064, complete in this genome)]
Step 1: Sedoheptulose 7-phosphate <=> D-glycero-beta-D-manno-Heptose 7-phosphate (R05645, EC 5.3.1.28). Catalysed by D-sedoheptulose 7-phosphate isomerase: gmhA (DR64_1988).
Step 2: D-glycero-beta-D-manno-Heptose 7-phosphate => D-glycero-beta-D-manno-Heptose 1,7-bisphosphate. ATP + D-glycero-beta-D-manno-Heptose 7-phosphate <=> ADP + D-glycero-beta-D-manno-Heptose 1,7-bisphosphate (R05646, EC 2.7.1.167). Catalysed by D-glycero-beta-D-manno-heptose-7-phosphate kinase: rfaE (DR64_1405), rfaE (DR64_3148).
Step 3: D-glycero-beta-D-manno-Heptose 1,7-bisphosphate => D-glycero-beta-D-manno-Heptose 1-phosphate. D-glycero-beta-D-manno-Heptose 1,7-bisphosphate + H2O <=> D-glycero-beta-D-manno-Heptose 1-phosphate + Orthophosphate (R05647, EC 3.1.3.82). Catalysed by D-glycero-D-manno-heptose 1,7-bisphosphate phosphatase: DR64_1691.
Step 4: D-glycero-beta-D-manno-Heptose 1-phosphate => ADP-D-glycero-beta-D-manno-heptose. ATP + D-glycero-beta-D-manno-Heptose 1-phosphate <=> Diphosphate + ADP-D-glycero-beta-D-manno-heptose (R05644, EC 2.7.7.70). Catalysed by D-glycero-beta-D-manno-heptose 1-phosphate adenylyltransferase: rfaE (DR64_1906).
Step 5: ADP-D-glycero-beta-D-manno-heptose <=> ADP-L-glycero-beta-D-manno-heptose (R05176, EC 5.1.3.20). Catalysed by ADP-L-glycero-D-manno-heptose 6-epimerase: rfaD (DR64_3149).

[GDP-D-Rha4N biosynthesis, Fru-6P => GDP-D-Rha4N (module M01006, complete in this genome)]
Step 1: D-Fructose 6-phosphate <=> D-Mannose 6-phosphate. D-Mannose 6-phosphate <=> D-Fructose 6-phosphate (R00772, EC 5.3.1.8). Catalysed by mannose-1-phosphate guanylyltransferase / mannose-6-phosphate isomerase: DR64_1543, DR64_208, DR64_4397, DR64_7037, DR64_8710.
Step 2: D-Mannose 6-phosphate <=> D-Mannose 1-phosphate (R01818, EC 5.4.2.8). Catalysed by phosphomannomutase / phosphoglucomutase: DR64_1393.
Step 3: D-Mannose 1-phosphate => GDP-mannose. GTP + D-Mannose 1-phosphate <=> Diphosphate + GDP-mannose (R00885, EC 2.7.7.13). Catalysed by mannose-1-phosphate guanylyltransferase / mannose-6-phosphate isomerase: DR64_1543, DR64_208, DR64_4397, DR64_7037, DR64_8710.
Step 4: GDP-mannose => GDP-4-dehydro-6-deoxy-D-mannose. GDP-mannose <=> GDP-4-dehydro-6-deoxy-D-mannose + H2O (R00888, EC 4.2.1.47). Catalysed by GDPmannose 4,6-dehydratase: gmd (DR64_1539), gmd (DR64_4385), gmd (DR64_8715).
Step 5: GDP-4-dehydro-6-deoxy-D-mannose => GDP-4-amino-4,6-dideoxy-alpha-D-mannose. GDP-4-amino-4,6-dideoxy-alpha-D-mannose + 2-Oxoglutarate <=> GDP-4-dehydro-6-deoxy-D-mannose + L-Glutamate (R10460, EC 2.6.1.102). Catalysed by perosamine synthetase: DR64_6763.

[CMP-KDO biosynthesis, ribulose-5P => CMP-KDO (module M00063, complete in this genome)]
Step 1: D-Ribulose 5-phosphate => D-Arabinose 5-phosphate. D-Arabinose 5-phosphate <=> D-Ribulose 5-phosphate (R01530, EC 5.3.1.13). Catalysed by arabinose-5-phosphate isomerase: DR64_1793.
Step 2: D-Arabinose 5-phosphate => 3-Deoxy-D-manno-octulosonate 8-phosphate. 3-Deoxy-D-manno-octulosonate 8-phosphate + Orthophosphate <=> Phosphoenolpyruvate + D-Arabinose 5-phosphate + H2O (R03254, EC 2.5.1.55). Catalysed by 2-dehydro-3-deoxyphosphooctonate aldolase (KDO 8-P synthase): kdsA (DR64_3733).
Step 3: 3-Deoxy-D-manno-octulosonate 8-phosphate => 3-Deoxy-D-manno-octulosonate. 3-Deoxy-D-manno-octulosonate 8-phosphate + H2O <=> 3-Deoxy-D-manno-octulosonate + Orthophosphate (R03350, EC 3.1.3.45). Catalysed by 3-deoxy-D-manno-octulosonate 8-phosphate phosphatase (KDO 8-P phosphatase): DR64_1794.
Step 4: 3-Deoxy-D-manno-octulosonate => CMP-3-deoxy-D-manno-octulosonate. CTP + 3-Deoxy-D-manno-octulosonate <=> Diphosphate + CMP-3-deoxy-D-manno-octulosonate (R03351, EC 2.7.7.38). Catalysed by 3-deoxy-manno-octulosonate cytidylyltransferase (CMP-KDO synthetase): kdsB (DR64_2932).

[UDP-Glc biosynthesis, Glc => UDP-Glc (module M00549, complete in this genome)]
Step 1: alpha-D-Glucose => alpha-D-Glucose 6-phosphate. ATP + alpha-D-Glucose <=> ADP + alpha-D-Glucose 6-phosphate (R01786, EC 2.7.1.2). Catalysed by glucokinase: glk (DR64_1155). Alternatively: Polyphosphate + alpha-D-Glucose <=> Polyphosphate + alpha-D-Glucose 6-phosphate (R02189, EC 2.7.1.63). Catalysed by polyphosphate glucokinase: DR64_5560.
Step 2: alpha-D-Glucose 6-phosphate => D-Glucose 1-phosphate. D-Glucose 1-phosphate <=> alpha-D-Glucose 6-phosphate (R00959, EC 5.4.2.2). Catalysed by phosphoglucomutase: pgm (DR64_6826), pgm (DR64_7902); phosphomannomutase / phosphoglucomutase: DR64_1393.
Step 3: D-Glucose 1-phosphate => UDP-glucose. UTP + D-Glucose 1-phosphate <=> Diphosphate + UDP-glucose (R00289, EC 2.7.7.9). Catalysed by UTP--glucose-1-phosphate uridylyltransferase: galU (DR64_3495), galU (DR64_4377), galU (DR64_7043), galU (DR64_8705).

[dTDP-L-Rha biosynthesis, Glc-1P => dTDP-L-Rha (module M00793, complete in this genome)]
Step 1: D-Glucose 1-phosphate => dTDP-glucose. dTTP + D-Glucose 1-phosphate <=> Diphosphate + dTDP-glucose (R02328, EC 2.7.7.24). Catalysed by glucose-1-phosphate thymidylyltransferase: rfbA (DR64_1413), rfbA (DR64_1478), rfbA (DR64_7023).
Step 2: dTDP-glucose => dTDP-4-oxo-6-deoxy-D-glucose. dTDP-glucose <=> dTDP-4-oxo-6-deoxy-D-glucose + H2O (R06513, EC 4.2.1.46). Catalysed by dTDP-glucose 4,6-dehydratase: rfbB (DR64_1414), rfbB (DR64_1480), rfbB (DR64_7022).
Step 3: dTDP-4-oxo-6-deoxy-D-glucose <=> dTDP-4-dehydro-beta-L-rhamnose (R06514, EC 5.1.3.13). Catalysed by dTDP-4-dehydrorhamnose 3,5-epimerase: rfbC (DR64_1477), rfbC (DR64_661), rfbC (DR64_7041), rfbC (DR64_8708).
Step 4: dTDP-4-dehydro-beta-L-rhamnose => dTDP-L-rhamnose. dTDP-L-rhamnose + NADP+ <=> dTDP-4-dehydro-beta-L-rhamnose + NADPH + H+ (R02777, EC 1.1.1.133). Catalysed by dTDP-4-dehydrorhamnose reductase: rfbD (DR64_1479), mat2B (DR64_858).

[UDP-MurNAc biosynthesis, anhMurNAc => UDP-MurNAc (module M00996, complete in this genome)]
Step 1: 1,6-Anhydro-N-acetyl-beta-muramate => N-Acetylmuramic acid 6-phosphate. ATP + 1,6-Anhydro-N-acetyl-beta-muramate + H2O <=> ADP + N-Acetylmuramic acid 6-phosphate (R12755, EC 2.7.1.170). Catalysed by anhydro-N-acetylmuramic acid kinase: anmK (DR64_2778).
Step 2: N-Acetylmuramic acid 6-phosphate => N-Acetylmuramate. N-Acetylmuramic acid 6-phosphate + H2O <=> N-Acetylmuramate + Orthophosphate (R11785, EC 3.1.3.105). Catalysed by N-acetyl-D-muramate 6-phosphate phosphatase: gph (DR64_3132).
Step 3: N-Acetylmuramate => N-Acetylmuramic acid alpha-1-phosphate. N-Acetylmuramate + ATP <=> N-Acetylmuramic acid alpha-1-phosphate + ADP (R11024, EC 2.7.1.221). Catalysed by N-acetylmuramate 1-kinase: DR64_1702.
Step 4: N-Acetylmuramic acid alpha-1-phosphate => UDP-N-acetylmuramate. N-Acetylmuramic acid alpha-1-phosphate + UTP <=> UDP-N-acetylmuramate + Diphosphate (R11025, EC 2.7.7.99). Catalysed by N-acetyl-alpha-D-muramate 1-phosphate uridylyltransferase: DR64_1703.

[GDP-6-deoxy-Tal biosynthesis, GDP-Man => GDP-6-deoxy-Tal (module M01019, complete in this genome)]
Step 1: GDP-mannose => GDP-4-dehydro-6-deoxy-D-mannose. Reaction R00888 (gmd), as in step 4 of module M01006.
Step 2: GDP-4-dehydro-6-deoxy-D-mannose => GDP-6-deoxy-D-talose. GDP-6-deoxy-D-talose + NAD+ <=> GDP-4-dehydro-6-deoxy-D-mannose + NADH + H+ (R03396, EC 1.1.1.135). Catalysed by GDP-6-deoxy-D-talose 4-dehydrogenase: DR64_1481. Alternatively: GDP-6-deoxy-D-talose + NADP+ <=> GDP-4-dehydro-6-deoxy-D-mannose + NADPH + H+ (R03398, EC 1.1.1.135). Catalysed by GDP-6-deoxy-D-talose 4-dehydrogenase: DR64_1481.

[UDP-ManNAcA biosynthesis, UDP-GlcNAc => UDP-ManNAcA (module M01014, complete in this genome)]
Step 1: UDP-N-acetyl-alpha-D-glucosamine <=> UDP-N-acetyl-D-mannosamine (R00420, EC 5.1.3.14). Catalysed by UDP-N-acetylglucosamine 2-epimerase (non-hydrolysing): DR64_1420, DR64_5979.
Step 2: UDP-N-acetyl-D-mannosamine => UDP-N-acetyl-D-mannosaminouronate. UDP-N-acetyl-D-mannosamine + 2 NAD+ + H2O <=> UDP-N-acetyl-D-mannosaminouronate + 2 NADH + 2 H+ (R03317, EC 1.1.1.336). Catalysed by UDP-N-acetyl-D-mannosaminuronic acid dehydrogenase: DR64_4585, DR64_5840.

[GDP-DDmanHep biosynthesis, sedoheptulose-7P => GDP-DDmanHep (module M01028, partly present)]
Step 1: Sedoheptulose 7-phosphate <=> D-glycero-alpha-D-manno-Heptose 7-phosphate (R09769, EC 5.3.1.28). Catalysed by D-sedoheptulose 7-phosphate isomerase: gmhA.
Step 2: D-glycero-alpha-D-manno-Heptose 7-phosphate => D-glycero-alpha-D-manno-Heptose 1,7-bisphosphate. Reaction R09770. No gene is listed for this step.
Step 3: D-glycero-alpha-D-manno-Heptose 1,7-bisphosphate => D-glycero-alpha-D-manno-Heptose 1-phosphate. D-glycero-alpha-D-manno-Heptose 1,7-bisphosphate + H2O <=> D-glycero-alpha-D-manno-Heptose 1-phosphate + Orthophosphate (R09771, EC 3.1.3.83). Catalysed by D-glycero-D-manno-heptose 1,7-bisphosphate phosphatase: DR64_1691.
Step 4: D-glycero-alpha-D-manno-Heptose 1-phosphate => GDP-D-glycero-alpha-D-manno-heptose. Reaction R09772. No gene is listed for this step.

[Further reactions]
CDP-4-dehydro-6-deoxy-D-glucose => CDP-4-dehydro-3,6-dideoxy-D-glucose. CDP-4-dehydro-3,6-dideoxy-D-glucose + NAD+ + H2O <=> CDP-4-dehydro-6-deoxy-D-glucose + NADH + H+ (R03391, EC 1.17.1.1). Catalysed by CDP-4-dehydro-6-deoxyglucose reductase, E3: DR64_2993, DR64_3990, DR64_5082.
CDP-4-dehydro-6-deoxy-D-glucose => CDP-4-dehydro-3,6-dideoxy-D-glucose. CDP-4-dehydro-3,6-dideoxy-D-glucose + NADP+ + H2O <=> CDP-4-dehydro-6-deoxy-D-glucose + NADPH + H+ (R03392, EC 1.17.1.1). Catalysed by CDP-4-dehydro-6-deoxyglucose reductase, E3: DR64_2993, DR64_3990, DR64_5082.
dTDP-4-amino-4,6-dideoxy-D-glucose => dTDP-4-acetamido-4,6-dideoxy-D-glucose. Acetyl-CoA + dTDP-4-amino-4,6-dideoxy-D-glucose <=> CoA + dTDP-4-acetamido-4,6-dideoxy-D-glucose (R10174, EC 2.3.1.209). Catalysed by dTDP-4-amino-4,6-dideoxy-D-glucose acyltransferase: DR64_111.
UDP-glucose => UDP-glucuronate. UDP-glucose + H2O + 2 NAD+ <=> UDP-glucuronate + 2 NADH + 2 H+ (R00286, EC 1.1.1.22). Catalysed by UDPglucose 6-dehydrogenase: DR64_3147, DR64_4395, DR64_8728.
GDP-4-dehydro-6-deoxy-D-mannose => GDP-L-fucose. GDP-L-fucose + NADP+ <=> GDP-4-dehydro-6-deoxy-D-mannose + NADPH + H+ (R05692, EC 1.1.1.271). Catalysed by GDP-L-fucose synthase: DR64_1538, ger1 (DR64_8716).
UDP-glucose <=> UDP-alpha-D-galactose (R00291, EC 5.1.3.2). Catalysed by UDP-glucose 4-epimerase: galE (DR64_1397).
D-Glucose 1-phosphate => ADP-glucose. ATP + D-Glucose 1-phosphate <=> Diphosphate + ADP-glucose (R00948, EC 2.7.7.27). Catalysed by glucose-1-phosphate adenylyltransferase: glgC (DR64_615).
dTDP-6-deoxy-beta-L-talose <=> dTDP-L-rhamnose (R10279, EC 5.1.3.25). Catalysed by dTDP-L-rhamnose 4-epimerase: DR64_1409.
alpha-D-Glucose 6-phosphate <=> D-Fructose 6-phosphate (R13199, EC 5.3.1.9). Catalysed by glucose-6-phosphate isomerase: DR64_4436.
N-Acetyl-D-glucosamine => N-Acetyl-alpha-D-glucosamine 1-phosphate. N-Acetyl-D-glucosamine + ATP <=> N-Acetyl-alpha-D-glucosamine 1-phosphate + ADP (R08968, EC 2.7.1.162, 2.7.1.-). Catalysed by N-acetylmuramate 1-kinase: DR64_1702.
D-Fructose => D-Fructose 6-phosphate. ATP + D-Fructose <=> ADP + D-Fructose 6-phosphate (R00760, EC 2.7.1.4). Catalysed by fructokinase: DR64_1963.

[Modules complete in this genome]
CMP-KDO biosynthesis, ribulose-5P => CMP-KDO (M00063)
ADP-LDmanHep biosynthesis, sedoheptulose-7P => ADP-LDmanHep (M00064)
UDP-Glc biosynthesis, Glc => UDP-Glc (M00549)
dTDP-L-Rha biosynthesis, Glc-1P => dTDP-L-Rha (M00793)
UDP-GlcNAc biosynthesis, prokaryotes, Fru-6P => UDP-GlcNAc (M00909)
UDP-MurNAc biosynthesis, Fru-6P => UDP-MurNAc (M00995)
GDP-L-Fuc biosynthesis, GDP-Man => GDP-L-Fuc (M01016)
GDP-D-Rha4N biosynthesis, Fru-6P => GDP-D-Rha4N (M01006)
UDP-ManNAcA biosynthesis, UDP-GlcNAc => UDP-ManNAcA (M01014)
UDP-MurNAc biosynthesis, anhMurNAc => UDP-MurNAc (M00996)
GDP-Man biosynthesis, Fru-6P => GDP-Man (M01000)
GDP-6-deoxy-Tal biosynthesis, GDP-Man => GDP-6-deoxy-Tal (M01019)
